One subsystem of Tepidimicrobiaceae_MAG_08__testmultiplegenomes_RAST_fbamodel_SEED_model (TheMEMOLab/SalmonMicrobialGenomeAtlas_SMGA), a genome-scale metabolic model of an organism or community that the file does not name: 9 reactions and 8 genes.
The model file names no subsystems; reactions are grouped by the subsystem or pathway that their identifiers have in BiGG, VMH, KEGG or MetaCyc, so a group may be only a fragment of its pathway.

1. ATP:shikimate 3-phosphotransferase, EC 2.7.1.71
   ATP + Shikimate => ADP + H+ + 3-phosphoshikimate  (cytosol_0)
   Genes: Tepidimicrobiaceae_MAG_08__testmultiplegenomes.RAST.CDS.1589

2. Phosphoenolpyruvate 3 phosphoshikimate 5 O 1 carboxyvinyl transferase, EC 2.5.1.19
   Phosphoenolpyruvate + 3-phosphoshikimate <=> Phosphate + 5-O--1-Carboxyvinyl-3-phosphoshikimate  (cytosol_0)
   Genes: Tepidimicrobiaceae_MAG_08__testmultiplegenomes.RAST.CDS.1084

3. 5 O 1 Carboxyvinyl 3 phosphoshikimate phosphate lyase chorismate forming, EC 4.2.3.5
   5-O--1-Carboxyvinyl-3-phosphoshikimate => Phosphate + Chorismate  (cytosol_0)
   Genes: Tepidimicrobiaceae_MAG_08__testmultiplegenomes.RAST.CDS.1082

4. Chorismate pyruvatemutase, EC 5.4.99.5
   Chorismate => Prephenate  (cytosol_0)
   Genes: Tepidimicrobiaceae_MAG_08__testmultiplegenomes.RAST.CDS.1538

5. Prephenate:NAD+ oxidoreductase(decarboxylating), EC 1.3.1.12
   NAD + Prephenate => NADH + CO2 + p-hydroxyphenylpyruvate  (cytosol_0)
   Genes: Tepidimicrobiaceae_MAG_08__testmultiplegenomes.RAST.CDS.1084

6. Shikimate NADP plus 3 oxidoreductase, EC 1.1.1.25, 1.1.1.282
   NADP + Shikimate <=> NADPH + H+ + 3-Dehydroshikimate  (cytosol_0)
   Genes: Tepidimicrobiaceae_MAG_08__testmultiplegenomes.RAST.CDS.55

7. Phosphoenolpyruvate D erythrose 4 phosphate C 1 carboxyvinyltransferase phosphate hydrolysing 2 carboxy 2 oxoethyl forming, EC 2.5.1.54, 4.1.2.15
   H2O + Phosphoenolpyruvate + D-Erythrose4-phosphate => Phosphate + DAHP  (cytosol_0)
   Genes: Tepidimicrobiaceae_MAG_08__testmultiplegenomes.RAST.CDS.1420

8. 2 Dehydro 3 deoxy D arabino heptonate 7 phosphate phosphate lyase cyclyzing, EC 4.2.3.4
   DAHP => Phosphate + 5-Dehydroquinate  (cytosol_0)
   Genes: Tepidimicrobiaceae_MAG_08__testmultiplegenomes.RAST.CDS.1083

9. 3-Dehydroquinate hydro-lyase, EC 4.2.1.10
   5-Dehydroquinate => H2O + 3-Dehydroshikimate  (cytosol_0)
   Genes: Tepidimicrobiaceae_MAG_08__testmultiplegenomes.RAST.CDS.1588

Subsystem: Phenylalanine, tyrosine and tryptophan biosynthesis